2-Oxocarboxylic acid metabolism - Agarivorans sp. Z349TD_7
KEGG pathway agaz01210
Organism: Agarivorans sp. Z349TD_7 (Prokaryotes > Bacteria > other Gammaproteobacteria > Agarivorans)
The steps and any description are KEGG's general ones. This genome's genes are matched to them by orthology.
Only part of this genome's gene assignments is listed here.
Class: Pathway map

[Citrate cycle, first carbon oxidation, oxaloacetate => 2-oxoglutarate (module M00010, partly present)]
(1) Oxaloacetate + Acetyl-CoA => Citrate. Citrate + CoA <=> Acetyl-CoA + H2O + Oxaloacetate (R00351, EC 2.3.3.1). Catalysed by citrate synthase: gltA (ACRRSZ_20610).
(2) Citrate => Isocitrate. Citrate <=> cis-Aconitate + H2O (R01325, EC 4.2.1.3). Catalysed by aconitate hydratase 2 / 2-methylisocitrate dehydratase: acnB (ACRRSZ_11570). Then: Isocitrate <=> cis-Aconitate + H2O (R01900, EC 4.2.1.3). Catalysed by aconitate hydratase 2 / 2-methylisocitrate dehydratase: acnB. Alternatively: Citrate <=> Isocitrate (R01324, EC 4.2.1.3). Catalysed by aconitate hydratase 2 / 2-methylisocitrate dehydratase: acnB.
(3) Isocitrate => 2-Oxoglutarate. Reaction R01899 then R00268 or R00267 or R00709.

[Further reactions]
* (S)-2-Acetolactate <=> 3-Hydroxy-3-methyl-2-oxobutanoic acid (R05071, EC 1.1.1.86). Catalysed by ketol-acid reductoisomerase: ilvC (ACRRSZ_09100).
* 3-Hydroxy-3-methyl-2-oxobutanoic acid => (R)-2,3-Dihydroxy-3-methylbutanoate. (R)-2,3-Dihydroxy-3-methylbutanoate + NADP+ <=> 3-Hydroxy-3-methyl-2-oxobutanoic acid + NADPH + H+ (R04440, EC 1.1.1.86). Catalysed by ketol-acid reductoisomerase: ilvC.
* (S)-2-Aceto-2-hydroxybutanoate <=> (R)-3-Hydroxy-3-methyl-2-oxopentanoate (R05069, EC 1.1.1.86). Catalysed by ketol-acid reductoisomerase: ilvC.
* (R)-3-Hydroxy-3-methyl-2-oxopentanoate => (R)-2,3-Dihydroxy-3-methylpentanoate. (R)-2,3-Dihydroxy-3-methylpentanoate + NADP+ <=> (R)-3-Hydroxy-3-methyl-2-oxopentanoate + NADPH + H+ (R05068, EC 1.1.1.86). Catalysed by ketol-acid reductoisomerase: ilvC.
* 2-Oxoglutarate => Succinyl-CoA. 2-Oxoglutarate + CoA + NAD+ <=> Succinyl-CoA + CO2 + NADH + H+ (R08549, EC 1.2.1.105). Catalysed by dihydrolipoyl dehydrogenase: lpdA (ACRRSZ_11560).
* 2-Oxoadipate => Glutaryl-CoA. 2-Oxoadipate + CoA + NAD+ <=> Glutaryl-CoA + CO2 + NADH + H+ (R01933, EC 1.2.1.-). Catalysed by dihydrolipoyl dehydrogenase: lpdA.
* Pyruvate => Acetyl-CoA. Pyruvate + CoA + NAD+ <=> Acetyl-CoA + CO2 + NADH + H+ (R00209, EC 1.2.1.104). Catalysed by dihydrolipoyl dehydrogenase: lpdA.
* 3-Methyl-2-oxobutanoic acid => 2-Methylpropanoyl-CoA. 3-Methyl-2-oxobutanoic acid + CoA + NAD+ <=> 2-Methylpropanoyl-CoA + CO2 + NADH + H+ (R01210, EC 1.2.1.25). Catalysed by dihydrolipoyl dehydrogenase: lpdA.
* (S)-3-Methyl-2-oxopentanoic acid => (S)-2-Methylbutanoyl-CoA. (S)-3-Methyl-2-oxopentanoic acid + CoA + NAD+ <=> (S)-2-Methylbutanoyl-CoA + CO2 + NADH + H+ (R03171, EC 1.2.1.25). Catalysed by dihydrolipoyl dehydrogenase: lpdA.
* 4-Methyl-2-oxopentanoate => 3-Methylbutanoyl-CoA. 4-Methyl-2-oxopentanoate + CoA + NAD+ <=> 3-Methylbutanoyl-CoA + CO2 + NADH + H+ (R01651, EC 1.2.1.25). Catalysed by dihydrolipoyl dehydrogenase: lpdA.
